Lactobacillus rhamnosus strain 24 (Tjmoutinho/Lactobacillus): Cysteine and methionine metabolism
Organism: Lacticaseibacillus rhamnosus
10 reactions and 15 genes.
The model file names no subsystems; reactions are grouped by the subsystem or pathway that their identifiers have in BiGG, VMH, KEGG or MetaCyc, so a group may be only a fragment of its pathway.

- Acetyl-CoA + L-Serine → CoA + O-Acetyl-L-serine in the cytosol. acetyl-CoA:L-serine O-acetyltransferase (EC 2.3.1.30), encoded by 47715__SBML_DOTCSBML_DOT__peg_._2891.
- H2S + O-Acetyl-L-serine → Acetate + L-Cysteine in the cytosol. O3-acetyl-L-serine:hydrogen-sulfide 2-amino-2-carboxyethyltransferase (EC 2.5.1.47, 2.5.1.65), encoded by 47715__SBML_DOTCSBML_DOT__peg_._321.
- H2O + L-Cysteine → NH3 + Pyruvate + H+ + H2S in the cytosol. L-Cysteine hydrogen-sulfide-lyase (deaminating; pyruvate-forming) (EC 4.1.99.1, 4.4.1.1, 4.4.1.28), encoded by (47715__SBML_DOTCSBML_DOT__peg_._2892 or 47715__SBML_DOTCSBML_DOT__peg_._325) or 47715__SBML_DOTCSBML_DOT__peg_._657.
- H2O + 5-Methylthioadenosine ⇌ Adenine + 5-Methylthio-D-ribose in the cytosol. Methylthioadenosine methylthioribohydrolase (EC 3.2.2.16, 3.2.2.9), encoded by 47715__SBML_DOTCSBML_DOT__peg_._1690 and 47715__SBML_DOTCSBML_DOT__peg_._1690.
- H2O + S-Adenosyl-homocysteine ⇌ Adenine + S-Ribosylhomocysteine in the cytosol. S-Adenosyl-L-homocysteine homocysteinylribohydrolase (EC 3.2.2.9), encoded by 47715__SBML_DOTCSBML_DOT__peg_._1690 and 47715__SBML_DOTCSBML_DOT__peg_._1690.
- Homocysteine + 5-Methyltetrahydropteroyltri-L-glutamate ⇌ L-Methionine + Tetrahydropteroyltri-L-glutamate in the cytosol. 5-Methyltetrahydropteroyltri-L-glutamate:L-homocysteine S-methyltransferase (EC 2.1.1.14), encoded by 47715__SBML_DOTCSBML_DOT__peg_._348 or 47715__SBML_DOTCSBML_DOT__peg_._349.
- H2O + ATP + L-Methionine → Phosphate + PPi + S-Adenosyl-L-methionine + H+ in the cytosol. ATP:L-methionine S-adenosyltransferase (EC 2.5.1.6), encoded by 47715__SBML_DOTCSBML_DOT__peg_._673.
- L-Glutamate + 4-methylthio 2-oxobutyrate ⇌ 2-Oxoglutarate + L-Methionine in the cytosol. 2-keto-4-methylthiobutyrate transamination (EC 2.6.1.5, 2.6.1.57), encoded by 47715__SBML_DOTCSBML_DOT__peg_._2290.
- NAD + 3-Mercaptolactate ⇌ NADH + H+ + Mercaptopyruvate in the cytosol. 3-Mercaptolactate:NAD+ oxidoreductase (EC 1.1.1.27), encoded by 47715__SBML_DOTCSBML_DOT__peg_._1438 or 47715__SBML_DOTCSBML_DOT__peg_._1894 or 47715__SBML_DOTCSBML_DOT__peg_._2345 or 47715__SBML_DOTCSBML_DOT__peg_._358.
- Succinyl-CoA + L-Homoserine → CoA + O-Succinyl-L-homoserine in the cytosol. Succinyl-CoA:L-homoserine O-succinyltransferase (EC 2.3.1.46), encoded by 47715__SBML_DOTCSBML_DOT__peg_._320.

Genes: 47715__SBML_DOTCSBML_DOT__peg_._2891, 47715__SBML_DOTCSBML_DOT__peg_._1690, 47715__SBML_DOTCSBML_DOT__peg_._321, 47715__SBML_DOTCSBML_DOT__peg_._348, 47715__SBML_DOTCSBML_DOT__peg_._349, 47715__SBML_DOTCSBML_DOT__peg_._2892, 47715__SBML_DOTCSBML_DOT__peg_._325, 47715__SBML_DOTCSBML_DOT__peg_._657, 47715__SBML_DOTCSBML_DOT__peg_._673, 47715__SBML_DOTCSBML_DOT__peg_._1438, 47715__SBML_DOTCSBML_DOT__peg_._1894, 47715__SBML_DOTCSBML_DOT__peg_._2345, 47715__SBML_DOTCSBML_DOT__peg_._358, 47715__SBML_DOTCSBML_DOT__peg_._2290, 47715__SBML_DOTCSBML_DOT__peg_._320